One subsystem of AGORA2 uncultured Clostridium sp ERR1022385, a genome-scale metabolic model of uncultured Clostridium sp ERR1022385, version 2.01: 8 reactions and 25 genes.

1. Alanine Racemase, EC 5.1.1.1
   L-alanine <=> D-alanine  (cytosol)
   Genes: uncultured_Clostridium_sp_ERR1022385.RAST.CDS.3898 or uncultured_Clostridium_sp_ERR1022385.RAST.CDS.5248

2. D-alanine--D-alanine ligase (EC 6.3.2.4)
   2 D-alanine + ATP => ADP + D-Alanyl-D-alanine + proton + hydrogenphosphate  (cytosol)
   Genes: uncultured_Clostridium_sp_ERR1022385.RAST.CDS.6213 or uncultured_Clostridium_sp_ERR1022385.RAST.CDS.5628

3. Argininosuccinate Lyase, EC 4.3.2.1
   N(omega)-(L-Arginino)succinate <=> L-arginine + Fumarate  (cytosol)
   Genes: uncultured_Clostridium_sp_ERR1022385.RAST.CDS.4366 or uncultured_Clostridium_sp_ERR1022385.RAST.CDS.6462

4. Argininosuccinate Synthase, EC 6.3.4.5
   L-aspartate + ATP + L-citrulline => AMP + N(omega)-(L-Arginino)succinate + proton + Diphosphate  (cytosol)
   Genes: uncultured_Clostridium_sp_ERR1022385.RAST.CDS.6464 or uncultured_Clostridium_sp_ERR1022385.RAST.CDS.4706 or uncultured_Clostridium_sp_ERR1022385.RAST.CDS.4270

5. Asparagine Synthase (Glutamine-Hydrolysing), EC 6.3.5.4
   L-aspartate + ATP + L-glutamine + Water => AMP + L-asparagine + L-glutamate + proton + Diphosphate  (cytosol)
   Genes: uncultured_Clostridium_sp_ERR1022385.RAST.CDS.3456 or uncultured_Clostridium_sp_ERR1022385.RAST.CDS.3698 or uncultured_Clostridium_sp_ERR1022385.RAST.CDS.3691 or uncultured_Clostridium_sp_ERR1022385.RAST.CDS.6200

6. L-Asparagine Amidohydrolase / Cyanoamino Acid Metabolism / Nitrogen Metabolism Ec:3.5.1.1 Ec:3.5.1.38
   L-asparagine + Water => L-aspartate + Ammonium  (cytosol)
   Genes: uncultured_Clostridium_sp_ERR1022385.RAST.CDS.2292

7. asparagine synthetase, EC 6.3.1.1
   L-aspartate + ATP + Ammonium => AMP + L-asparagine + proton + Diphosphate  (cytosol)
   Genes: uncultured_Clostridium_sp_ERR1022385.RAST.CDS.1119 or uncultured_Clostridium_sp_ERR1022385.RAST.CDS.5607

8. Aspartate Transaminase, EC 2.6.1.1
   2-Oxoglutarate + L-aspartate <=> L-glutamate + Oxaloacetate  (cytosol)
   Genes: (uncultured_Clostridium_sp_ERR1022385.RAST.CDS.4531 or uncultured_Clostridium_sp_ERR1022385.RAST.CDS.1666 or uncultured_Clostridium_sp_ERR1022385.RAST.CDS.2834 or uncultured_Clostridium_sp_ERR1022385.RAST.CDS.1846 or uncultured_Clostridium_sp_ERR1022385.RAST.CDS.678 or uncultured_Clostridium_sp_ERR1022385.RAST.CDS.1904 or uncultured_Clostridium_sp_ERR1022385.RAST.CDS.4856 or uncultured_Clostridium_sp_ERR1022385.RAST.CDS.2062 or uncultured_Clostridium_sp_ERR1022385.RAST.CDS.6576) or (uncultured_Clostridium_sp_ERR1022385.RAST.CDS.678 or uncultured_Clostridium_sp_ERR1022385.RAST.CDS.4531)

Genes: uncultured_Clostridium_sp_ERR1022385.RAST.CDS.6213, uncultured_Clostridium_sp_ERR1022385.RAST.CDS.5628, uncultured_Clostridium_sp_ERR1022385.RAST.CDS.3898, uncultured_Clostridium_sp_ERR1022385.RAST.CDS.5248, uncultured_Clostridium_sp_ERR1022385.RAST.CDS.4366, uncultured_Clostridium_sp_ERR1022385.RAST.CDS.6462, uncultured_Clostridium_sp_ERR1022385.RAST.CDS.6464, uncultured_Clostridium_sp_ERR1022385.RAST.CDS.4706, uncultured_Clostridium_sp_ERR1022385.RAST.CDS.4270, uncultured_Clostridium_sp_ERR1022385.RAST.CDS.3456, uncultured_Clostridium_sp_ERR1022385.RAST.CDS.3698, uncultured_Clostridium_sp_ERR1022385.RAST.CDS.3691, uncultured_Clostridium_sp_ERR1022385.RAST.CDS.6200, uncultured_Clostridium_sp_ERR1022385.RAST.CDS.1119, uncultured_Clostridium_sp_ERR1022385.RAST.CDS.5607, uncultured_Clostridium_sp_ERR1022385.RAST.CDS.4531, uncultured_Clostridium_sp_ERR1022385.RAST.CDS.1666, uncultured_Clostridium_sp_ERR1022385.RAST.CDS.2834, uncultured_Clostridium_sp_ERR1022385.RAST.CDS.1846, uncultured_Clostridium_sp_ERR1022385.RAST.CDS.678, uncultured_Clostridium_sp_ERR1022385.RAST.CDS.1904, uncultured_Clostridium_sp_ERR1022385.RAST.CDS.4856, uncultured_Clostridium_sp_ERR1022385.RAST.CDS.2062, uncultured_Clostridium_sp_ERR1022385.RAST.CDS.6576, uncultured_Clostridium_sp_ERR1022385.RAST.CDS.2292

Subsystem: Alanine and aspartate metabolism